Pathway: RNA polymerase - Acinetobacter sp. Z1
KEGG pathway acik03020
Organism: Acinetobacter sp. Z1 (Prokaryotes > Bacteria > other Gammaproteobacteria > Acinetobacter)
Derived from the reference map by orthology, which does not show that the pathway is active here.
Only part of this genome's gene assignments is listed here.
Class: Genetic Information Processing > Transcription

## Genes
- rpoA (NGC85_02305): DNA-directed RNA polymerase subunit alpha [K03040; EC 2.7.7.6]
- rpoB (NGC85_15350): DNA-directed RNA polymerase subunit beta [K03043; EC 2.7.7.6]
- rpoC (NGC85_15345): DNA-directed RNA polymerase subunit beta' [K03046; EC 2.7.7.6]
- rpoZ (NGC85_01700): DNA-directed RNA polymerase subunit omega [K03060; EC 2.7.7.6]
